Methionine Metabolism in an organism or community that the file does not name
Subsystem of SRR9222231.asm1 (Gibbons-Lab/2021_microbiome_course_data), a genome-scale metabolic model of an organism or community that the file does not name. It holds 17 reactions and 14 genes.
The model file names no subsystems; reactions are grouped by the subsystem or pathway that their identifiers have in BiGG, VMH, KEGG or MetaCyc, so a group may be only a fragment of its pathway.

- 1,2-Dihydroxy-5-(methylthio)pent-1-en-3-one + O2 -> 4-Methylthio-2-oxobutanoate + Formate + H+ in the cytosol. Acireductone dioxygenase (EC 1.13.11.54), no gene assigned.
- 4-Methylthio-2-oxobutanoate + L-Glutamate <-> 2-Oxoglutarate + H+ + L-Methionine in the cytosol. Methionine transaminase (EC 2.6.1.5, 2.6.1.57), encoded by k79_117_32.
- ATP + H2O + L-Methionine -> S-Adenosyl-L-methionine + Phosphate + Diphosphate in the cytosol. Methionine adenosyltransferase (EC 2.5.1.6), encoded by k79_114_34 or k79_61_33 or (k79_113_9 and k79_114_34).
- S-Adenosyl-L-methionine + L-Homocysteine -> S-Adenosyl-L-homocysteine + H+ + L-Methionine in the cytosol. Homocysteine S-methyltransferase (EC 2.1.1.10), encoded by k79_1_59.
- S-Adenosyl-L-homocysteine + H2O -> Adenine + S-Ribosyl-L-homocysteine in the cytosol. S-adenosylhomocysteine nucleosidase (EC 3.2.2.9), encoded by k79_101_12.
- S-Ribosyl-L-homocysteine -> 4,5-dihydroxy-2,3-pentanedione + L-Homocysteine in the cytosol. S-ribosylhomocysteine cleavage enzyme (EC 4.4.1.21), encoded by k79_119_35.
- 4,5-dihydroxy-2,3-pentanedione -> (2R,4S)-2-methyl-2,4-dihydroxydihydrofuran-3-one in the cytosol. 4,5-dihydroxy-2,3-pentanedione cyclization (spontaneous), spontaneous (no gene).
- H2O + (2R,4S)-2-methyl-2,4-dihydroxydihydrofuran-3-one -> (2R,4S)-2-methyl-2,3,3,4-tetrahydroxytetrahydrofuran in the cytosol. (2R,4S)-2-methyl-2,3,3,4-tetrahydroxytetrahydrofuran synthesis (spontaneous), spontaneous (no gene).
- S-Adenosyl-L-homocysteine + H2O <-> Adenosine + L-Homocysteine in the cytosol. Adenosylhomocysteinase (EC 3.3.1.1), encoded by k79_101_12.
- L-Homocysteine + L-Serine -> L-Cystathionine + H2O in the cytosol. Cystathionine beta synthase (EC 4.2.1.22), encoded by k79_97_8.
- L-Cystathionine + H2O -> L-Homocysteine + Ammonium + Pyruvate in the cytosol. Cystathionine b-lyase (EC 4.4.1.8), encoded by k79_117_32.
- 5-Methyltetrahydrofolate + L-Homocysteine -> H+ + L-Methionine + 5,6,7,8-Tetrahydrofolate in the cytosol. Methionine synthase (EC 2.1.1.13), no gene assigned.
- L-Homocysteine + 5 Methyltetrahydropteroyltri L glutamate C25H36N8O12 <-> Tetrahydropteroyltri L glutamate C24H34N8O12 + L-Methionine in the cytosol. MS_1, encoded by k79_62_13.
- L-Methionine Sulfoxide + Reduced thioredoxin -> H2O + L-Methionine + Oxidized thioredoxin in the cytosol. L-methionine-S-oxide reductase (EC 1.8.4.13, 1.8.4.14), encoded by k79_102_166 or k79_114_39 or k79_115_9 or k79_80_65 or (k79_102_166 and k79_65_38) or (k79_102_166 and k79_80_65) or (k79_115_9 and k79_65_38) or (k79_115_9 and k79_80_65).
- L-methionine-R-sulfoxide + Reduced thioredoxin -> H2O + L-Methionine + Oxidized thioredoxin in the cytosol. L-methionine-R-sulfoxide reductase (EC 1.8.4.14), encoded by k79_102_166 or k79_114_39 or k79_115_9 or (k79_102_166 and k79_114_39) or (k79_102_166 and k79_65_38) or (k79_102_166 and k79_80_65) or (k79_114_39 and k79_115_9) or (k79_115_9 and k79_65_38) or (k79_115_9 and k79_80_65).
- Acetyl-CoA + L-Homoserine -> O Acetyl L homoserine + CoA in the cytosol. Homoserine O trans acetylase (EC 2.3.1.31), no gene assigned.
- O Acetyl L homoserine + Methanethiol -> Acetate + H+ + L-Methionine in the cytosol. O acetylhomoserine  thiol  lyase (EC 2.5.1.49), encoded by k79_97_8.

Genes: k79_101_12, k79_97_8, k79_117_32, k79_1_59, k79_114_34, k79_61_33, k79_113_9, k79_102_166, k79_114_39, k79_115_9, k79_80_65, k79_65_38, k79_62_13, k79_119_35